# Pinene, camphor and geraniol degradation - Salmonella enterica subsp. enterica serovar 4,[5],12:i:- 08-1736
KEGG pathway seen00907
Organism: Salmonella enterica subsp. enterica serovar 4,[5],12:i:- 08-1736 (Prokaryotes > Bacteria > Enterobacteria > Salmonella)
Genes are placed on KEGG's reference pathway by orthology. The organism may not use every step.
Class: Metabolism > Metabolism of terpenoids and polyketides

## Reactions
* Geraniol => Geranial. Geraniol + NADP+ <=> Geranial + NADPH + H+ (R03581, EC 1.1.1.183). Catalysed by alcohol/geraniol dehydrogenase (NADP+): SE451236_05450.
* 7-Methyl-3-oxo-6-octenoyl-CoA => 5-Methylhex-4-enoyl-CoA. 7-Methyl-3-oxo-6-octenoyl-CoA + CoA <=> 5-Methylhex-4-enoyl-CoA + Acetyl-CoA (R08091, EC 2.3.1.16). Catalysed by acetyl-CoA acyltransferase: fadA (SE451236_00990), fadA (SE451236_18150).
* (2E)-5-Methylhexa-2,4-dienoyl-CoA => 3-Hydroxy-5-methylhex-4-enoyl-CoA. (2E)-5-Methylhexa-2,4-dienoyl-CoA + H2O <=> 3-Hydroxy-5-methylhex-4-enoyl-CoA (R08093, EC 4.2.1.17). Catalysed by 3-hydroxyacyl-CoA dehydrogenase / enoyl-CoA hydratase / 3-hydroxybutyryl-CoA epimerase: fadJ (SE451236_18145); 3-hydroxyacyl-CoA dehydrogenase / enoyl-CoA hydratase / 3-hydroxybutyryl-CoA epimerase / enoyl-CoA isomerase: fadB (SE451236_00985).
* 3-Hydroxy-5-methylhex-4-enoyl-CoA => 5-Methyl-3-oxo-4-hexenoyl-CoA. 3-Hydroxy-5-methylhex-4-enoyl-CoA + NAD+ <=> 5-Methyl-3-oxo-4-hexenoyl-CoA + NADH + H+ (R08094, EC 1.1.1.35). Catalysed by 3-hydroxyacyl-CoA dehydrogenase / enoyl-CoA hydratase / 3-hydroxybutyryl-CoA epimerase: fadJ; 3-hydroxyacyl-CoA dehydrogenase / enoyl-CoA hydratase / 3-hydroxybutyryl-CoA epimerase / enoyl-CoA isomerase: fadB.
* 5-Methyl-3-oxo-4-hexenoyl-CoA => 3-Methylcrotonyl-CoA. 5-Methyl-3-oxo-4-hexenoyl-CoA + CoA <=> 3-Methylcrotonyl-CoA + Acetyl-CoA (R08095, EC 2.3.1.16). Catalysed by acetyl-CoA acyltransferase: fadA.
* cis-2-Methyl-5-isopropylhexa-2,5-dienoyl-CoA => 3-Hydroxy-2,6-dimethyl-5-methylene-heptanoyl-CoA. cis-2-Methyl-5-isopropylhexa-2,5-dienoyl-CoA + H2O <=> 3-Hydroxy-2,6-dimethyl-5-methylene-heptanoyl-CoA (R06411, EC 4.2.1.17). Catalysed by 3-hydroxyacyl-CoA dehydrogenase / enoyl-CoA hydratase / 3-hydroxybutyryl-CoA epimerase: fadJ; 3-hydroxyacyl-CoA dehydrogenase / enoyl-CoA hydratase / 3-hydroxybutyryl-CoA epimerase / enoyl-CoA isomerase: fadB.
* trans-2-Methyl-5-isopropylhexa-2,5-dienoyl-CoA => 3-Hydroxy-2,6-dimethyl-5-methylene-heptanoyl-CoA. trans-2-Methyl-5-isopropylhexa-2,5-dienoyl-CoA + H2O <=> 3-Hydroxy-2,6-dimethyl-5-methylene-heptanoyl-CoA (R06412, EC 4.2.1.17). Catalysed by 3-hydroxyacyl-CoA dehydrogenase / enoyl-CoA hydratase / 3-hydroxybutyryl-CoA epimerase: fadJ; 3-hydroxyacyl-CoA dehydrogenase / enoyl-CoA hydratase / 3-hydroxybutyryl-CoA epimerase / enoyl-CoA isomerase: fadB.
* Nerol => cis-Citral. Nerol + NADP+ <=> cis-Citral + NADPH + H+ (R08083, EC 1.1.1.183). Catalysed by alcohol/geraniol dehydrogenase (NADP+): SE451236_05450.
